Folate biosynthesis in Pediococcus claussenii (strain ATCC BAA-344 / DSM 14800 / JCM 18046 / KCTC 3811 / P06)
Subsystem of Path2Models BMID000000140921, a genome-scale metabolic model of Pediococcus claussenii (strain ATCC BAA-344 / DSM 14800 / JCM 18046 / KCTC 3811 / P06). It holds 17 reactions and 7 genes.
The model assigns no subsystems; reactions are grouped by the KEGG pathway of their KEGG reaction, so a group may be only a fragment of its pathway. Arrows are two-way because the pipeline did not curate directions.

reaction | equation | compartment | EC | gene rule | PMID
MNXR14999_i: dihydrofolate:NAD+ oxidoreductase | H(+) + NADH(2-) + folate <-> dihydrofolate(2-) + NAD(+) | intracellular | 1.5.1.3 | PECL_916 | -
MNXR14705_i: 5,6,7,8-tetrahydrofolate:NAD+ oxidoreductase | H(+) + NADH(2-) + dihydrofolate(2-) <-> (6S)-5,6,7,8-tetrahydrofolate + NAD(+) | intracellular | 1.5.1.3 | PECL_916 | -
MNXR14706_i: 5,6,7,8-tetrahydrofolate:NAD+ oxidoreductase | 2 H(+) + 2 NADH(2-) + folate <-> (6S)-5,6,7,8-tetrahydrofolate + 2 NAD(+) | intracellular | 1.5.1.3 | PECL_916 | -
MNXR1561_i: 5,6,7,8-tetrahydrofolate:NADP+ oxidoreductase | H(+) + dihydrofolate(2-) + NADPH <-> NADP(+) + (6S)-5,6,7,8-tetrahydrofolate | intracellular | 1.5.1.3 | PECL_916 | -
MNXR2269_i: dihydrofolate:NADP+ oxidoreductase | H(+) + NADPH + folate <-> dihydrofolate(2-) + NADP(+) | intracellular | 1.5.1.3 | PECL_916 | -
MNXR32670_i: 7,8-dihydropteroate:L-glutamate ligase (ADP-forming) | H(+) + dihydrofolate(2-) + ADP + phosphate <-> ATP + L-glutamate + 7,8-dihydropteroate | intracellular | 6.3.2.12, 6.3.2.17 | PECL_1085 or PECL_695 | -
MNXR55231_i: 2-amino-4-hydroxy-6-hydroxymethyl-7,8-dihydropteridine-diphosphate:4-aminobenzoate 2-amino-4-hydroxydihydropteridine-6-methenyltransferase | 2-Amino-4-hydroxy-6-hydroxymethyl-7,8-dihydropteridine diphosphate + 4-aminobenzoate <-> diphosphate(3-) + 7,8-dihydropteroate | intracellular | 2.5.1.15 | PECL_1083 | -
MNXR1587_i: 2-amino-4-hydroxy-6-hydroxymethyl-7,8-dihydropteridine:4-aminobenzoate 2-amino-4-hydroxydihydropteridine-6-methenyltransferase | H2O + 7,8-dihydropteroate <-> 4-aminobenzoate + 2-amino-6-(hydroxymethyl)-7,8-dihydropteridin-4-ol | intracellular | 2.5.1.15 | PECL_1083 | -
MNXR55638_i: ATP:2-amino-4-hydroxy-6-hydroxymethyl-7,8-dihydropteridine 6'-pyrophosphotransferase | H(+) + 2-Amino-4-hydroxy-6-hydroxymethyl-7,8-dihydropteridine diphosphate + AMP <-> ATP + 2-amino-6-(hydroxymethyl)-7,8-dihydropteridin-4-ol | intracellular | 2.7.6.3 | PECL_1087 | -
MNXR1567_i: 2-amino-4-hydroxy-6-(D-erythro-1,2,3-trihydroxypropyl)-7,8-dihydropteridine glycolaldehyde-lyase | 7,8-dihydroneopterin <-> glycolaldehyde + 2-amino-6-(hydroxymethyl)-7,8-dihydropteridin-4-ol | intracellular | 4.1.2.25 | PECL_1088 | -
MNXR36005_i: Tetrahydrofolyl-[Glu](n):L-glutamate gamma-ligase (ADP-forming) | Tetrahydrofolyl-[Glu](n) + ATP + L-glutamate <-> Tetrahydrofolyl-[Glu](n) + ADP + phosphate | intracellular | 6.3.2.17 | PECL_1085 or PECL_695 | -
MNXR55940_i: Tetrahydrofolate:L-glutamate gamma-ligase (ADP-forming) | ATP + (6S)-5,6,7,8-tetrahydrofolate + L-glutamate <-> a tetrahydrofolate-glutamate + ADP + phosphate | intracellular | 6.3.2.17 | PECL_1085 or PECL_695 | -
MNXR14707_i: 5,6,7,8-tetrahydrofolate:NADP+ oxidoreductase | 2 H(+) + 2 NADPH + folate <-> 2 NADP(+) + (6S)-5,6,7,8-tetrahydrofolate | intracellular | 1.5.1.3 | PECL_916 | -
MNXR59688_i: 2-Amino-4-hydroxy-6-(erythro-1,2,3-trihydroxypropyl) dihydropteridine triphosphate hydrolase | H(+) + H2O + 7,8-dihydroneopterin 3'-triphosphate(4-) <-> 2,5-Diamino-6-(5'-triphosphoryl-3',4'-trihydroxy-2'-oxopentyl)- amino-4-oxopyrimidine | intracellular | 3.5.4.16 | PECL_1086 | -
MNXR59765_i: 2,5-Diaminopyrimidine nucleoside triphosphate mutase | H(+) + triaminopyrimidine triphosphate <-> 2,5-Diamino-6-(5'-triphosphoryl-3',4'-trihydroxy-2'-oxopentyl)- amino-4-oxopyrimidine | intracellular | 3.5.4.16 | PECL_1086 | -
MNXR59148_i: GTP 8,9-hydrolase | H(+) + H2O + GTP <-> Formamidopyrimidine nucleoside triphosphate | intracellular | 3.5.4.16 | PECL_1086 | -
MNXR59764_i: formamidopyrimidine nucleoside triphosphate amidohydrolase | H2O + Formamidopyrimidine nucleoside triphosphate <-> 2 H(+) + formate + triaminopyrimidine triphosphate | intracellular | 3.5.4.16 | PECL_1086 | -